One subsystem of 0_base (AuReMe/MeneVal), a genome-scale metabolic model of an organism or community that the file does not name: 3 reactions and 4 genes.
The model file names no subsystems; reactions are grouped by the subsystem or pathway that their identifiers have in BiGG, VMH, KEGG or MetaCyc, so a group may be only a fragment of its pathway.

reaction | equation | compartment | EC | gene rule | PMID
L-idonate 5-dehydrogenase | L-idonate + NAD(P)+ ⇌ 5-dehydro-D-gluconate + NAD(P)H + H+ | cytosol | - | c5368 | -
Gluconate 5-dehydrogenase | NAD(P)+ + D-gluconate ⇌ 5-dehydro-D-gluconate + NAD(P)H + H+ | cytosol | - | (c5367 and c0321) or (c3332) | -
L-idonate 2-dehydrogenase | L-idonate + NADP+ → NADPH + 5-dehydro-D-gluconate + H+ | cytosol | - | c5368 | -

Subsystem: L-idonate degradation